One subsystem of 1950692.0 (lanl/friendlyNets), a genome-scale metabolic model of Bacteroidales bacterium UBA6397: 11 reactions and 18 genes.
The model file names no subsystems; reactions are grouped by the subsystem or pathway that their identifiers have in BiGG, VMH, KEGG or MetaCyc, so a group may be only a fragment of its pathway.

reaction | equation | compartment | EC | gene rule | PMID
acetyl-CoA:3-methyl-2-oxobutanoate C-acetyltransferase (thioester-hydrolysing, carboxymethyl-forming) | H2O + Acetyl-CoA + 3-Methyl-2-oxobutanoate -> 2-Isopropylmalate + CoA + H+ | cytosol | 2.3.3.13, 4.1.3.12 | MDA3821383.1 | -
2-Isopropylmalate hydro-lyase | 2-Isopropylmalate <-> H2O + 2-Isopropylmaleate | cytosol | 4.2.1.33 | ((MDA3822714.1 or MDA3823048.1) and (MDA3823047.1 or MDA3822713.1 or MDA3824228.1 or MDA3824230.1)) or MDA3823047.1 or MDA3822713.1 or MDA3824228.1 or MDA3824230.1 or MDA3822714.1 or MDA3823048.1 | -
3-Isopropylmalate hydro-lyase | 3-Isopropylmalate <-> 2-Isopropylmaleate + H2O | cytosol | 4.2.1.33 | ((MDA3822714.1 or MDA3823048.1) and (MDA3823047.1 or MDA3822713.1 or MDA3824228.1 or MDA3824230.1)) or MDA3823047.1 or MDA3822713.1 or MDA3824228.1 or MDA3824230.1 or MDA3822714.1 or MDA3823048.1 | -
(R)-2,3-Dihydroxy-3-methylpentanoate:NADP+ oxidoreductase (isomerizing) | 2,3-Dihydroxy-3-methylvalerate + NADP <-> (R)-3-Hydroxy-3-methyl-2-oxopentanoate + NADPH + H+ | cytosol | 1.1.1.86 | MDA3824013.1 | -
3-Isopropylmalate:NAD+ oxidoreductase | NAD + 3-Isopropylmalate <-> 2-isopropyl-3-oxosuccinate + NADH + H+ | cytosol | 1.1.1.85 | MDA3822196.1 or MDA3822716.1 or MDA3821971.1 | -
2-Oxo-4-methyl-3-carboxypentanoate decarboxylation | H+ + 2-isopropyl-3-oxosuccinate -> CO2 + 4MOP | cytosol | - | - | -
(R)-2,3-Dihydroxy-3-methylpentanoate hydro-lyase | 2,3-Dihydroxy-3-methylvalerate -> H2O + 3MOP | cytosol | 4.2.1.9 | MDA3821355.1 or MDA3821848.1 | -
(2R,3S)-3-methylmalate:NAD+ oxidoreductase | NADH + CO2 + 2-Oxobutyrate <-> D-erythro-3-Methylmalate + NAD | cytosol | 1.1.1.85 | MDA3822196.1 or MDA3822716.1 or MDA3821971.1 | -
(R)-2,3-Dihydroxy-3-methylbutanoate:NADP+ oxidoreductase (isomerizing) | NADP + 2,3-Dihydroxy-isovalerate <-> 2-Oxo-3-hydroxyisovalerate + NADPH + H+ | cytosol | 1.1.1.86 | MDA3824013.1 | -
rxn05109 | H2O + Pyruvate + Acetyl-CoA -> D-Citramalate + CoA + H+ | cytosol | 2.3.1.182 | MDA3822715.1 | -
pyruvate:2-oxobutanoate acetaldehydetransferase (decarboxylating) | Pyruvate + H+ + 2-Oxobutyrate -> 2-Aceto-2-hydroxybutanoate + CO2 | cytosol | 2.2.1.6 | MDA3824012.1 or MDA3821356.1 or MDA3821849.1 or MDA3824011.1 | -

Subsystem: Valine, leucine and isoleucine biosynthesis